Pathway: alpha-Linolenic acid metabolism - Klebsiella sp. M5al
KEGG pathway klm00592
Organism: Klebsiella sp. M5al (Prokaryotes > Bacteria > Enterobacteria > Klebsiella)
Projected from a reference pathway through KEGG orthologs, so not all of it need apply to this organism.
Only part of this genome's gene assignments is listed here.
Class: Metabolism > Lipid metabolism

[Reactions]
  3-Oxo-OPC8-CoA => OPC6-CoA. OPC6-CoA + Acetyl-CoA <=> CoA + 3-Oxo-OPC8-CoA (R07891, EC 2.3.1.16). Catalysed by acetyl-CoA acyltransferase: BWI76_01360, BWI76_20460.
  3-Oxo-OPC6-CoA => OPC4-CoA. OPC4-CoA + Acetyl-CoA <=> CoA + 3-Oxo-OPC6-CoA (R07895, EC 2.3.1.16). Catalysed by acetyl-CoA acyltransferase: BWI76_01360, BWI76_20460.
  3-Oxo-OPC4-CoA => (+)-7-Isojasmonic acid CoA. (+)-7-Isojasmonic acid CoA + Acetyl-CoA <=> CoA + 3-Oxo-OPC4-CoA (R07899, EC 2.3.1.16). Catalysed by acetyl-CoA acyltransferase: BWI76_01360, BWI76_20460.
  Phosphatidylcholine => (9Z,12Z,15Z)-Octadecatrienoic acid. Phosphatidylcholine + H2O <=> 1-Acyl-sn-glycero-3-phosphocholine + (9Z,12Z,15Z)-Octadecatrienoic acid (R07859, EC 3.1.1.4). Catalysed by phospholipase A1/A2: BWI76_01240.
  Phosphatidylcholine => (9Z,12Z,15Z)-Octadecatrienoic acid. Phosphatidylcholine + H2O <=> 2-Acyl-sn-glycero-3-phosphocholine + (9Z,12Z,15Z)-Octadecatrienoic acid (R07860, EC 3.1.1.32). Catalysed by phospholipase A1/A2: BWI76_01240.
